Ether lipid metabolism - Yersinia pseudotuberculosis PA3606
KEGG pathway ypf00565
Organism: Yersinia pseudotuberculosis PA3606 (Prokaryotes > Bacteria > Enterobacteria > Yersinia)
The steps and any description are KEGG's general ones. This genome's genes are matched to them by orthology.
Class: Metabolism > Lipid metabolism

Reactions:
O-1-Alk-1-enyl-2-acyl-sn-glycero-3-phosphoethanolamine => 1-(1-Alkenyl)-sn-glycero-3-phosphoethanolamine. O-1-Alk-1-enyl-2-acyl-sn-glycero-3-phosphoethanolamine + H2O <=> 1-(1-Alkenyl)-sn-glycero-3-phosphoethanolamine + Carboxylate (R07379, EC 3.1.1.4). Catalysed by phospholipase A1/A2: pldA (BZ19_3662).
1-Radyl-2-acyl-sn-glycero-3-phosphocholine => 1-Organyl-2-lyso-sn-glycero-3-phosphocholine. 1-Radyl-2-acyl-sn-glycero-3-phosphocholine + H2O <=> 1-Organyl-2-lyso-sn-glycero-3-phosphocholine + Carboxylate (R07387, EC 3.1.1.4). Catalysed by phospholipase A1/A2: pldA.
